beta-Alanine metabolism in Helicobacter pylori (strain G27)
Subsystem of Path2Models BMID000000140840, a genome-scale metabolic model of Helicobacter pylori (strain G27). It holds 3 reactions and 5 genes.
The model assigns no subsystems; reactions are grouped by the KEGG pathway of their KEGG reaction, so a group may be only a fragment of its pathway. Arrows are two-way because the pipeline did not curate directions.

1. S-adenosylmethioninamine:spermidine 3-aminopropyltransferase (MNXR4895_i), EC 2.5.1.16, 2.5.1.22
   H(+) + 5'-S-methyl-5'-thioadenosine + spermine(4+) <=> spermidine(3+) + S-adenosylmethioninaminium  (intracellular)
   Genes: HPG27_791
   KEGG R02869

2. (R)-Pantoate:beta-alanine ligase (AMP-forming) (MNXR4088_i), EC 6.3.2.1
   H(+) + diphosphate(3-) + AMP + (R)-pantothenate <=> beta-alanine zwitterion + ATP + (R)-pantoate  (intracellular)
   Genes: HPG27_6 or MetaCyc_GC38_6_MONOMER
   KEGG R02473

3. L-aspartate 1-carboxy-lyase (beta-alanine-forming) (MNXR855_i), EC 4.1.1.11, 4.1.1.15
   H(+) + L-aspartate(1-) <=> CO(2) + beta-alanine zwitterion  (intracellular)
   Genes: HPG27_31 or MetaCyc_GC38_36_MONOMER
   KEGG R00489

Genes: HPG27_791, HPG27_6, MetaCyc_GC38_6_MONOMER, HPG27_31, MetaCyc_GC38_36_MONOMER